# Phospholipid Biosynthesis CL(14:1(9Z)/15:1(9Z)/15:1(11Z)/18:1(11Z)) (PW760169)

Organism: Escherichia coli
Category: Metabolic

## Description
Phospholipids are membrane components in E. coli. The major phospholipids of E. coli are phosphatidylethanolamine, phosphatidylglycerol and cardiolipin. All phospholipids contain sn-glycerol-3-phosphate esterified with fatty acids at the sn-1 and sn-2 positions. The reaction starts from a glycerone phosphate (dihydroxyacetone phosphate) produced in glycolysis. The glycerone phosphate is transformed to a sn-glycerol 3-phosphate (glycerol 3 phosphate) by NADPH driven glycerol-3-phosphate dehydrogenase. Sn-glycerol 3-phosphate is transformed to a 1-acyl-sn-glycerol 3-phosphate(1-oleyl-2-lyso-phosphatidate , 1-palmitoylglycerol 3-phosphate , 1-stearoyl-sn-glycerol 3-phosphate). This can be achieve by a sn-glycerol-3-phosphate 1-0-acyltransferase that interacts either with a long-chain acyl-CoA or with an acyl-[acp]. The 1-acyl-sn-glycerol 3-phosphate is transformed into a 1,2-diacyl-sn-glycerol 3-phosphate through a 1-acylglycerol-3-phosphate O-acyltransferase. This compound is then converted into a CPD-diacylglycerol through a CTP (phosphatidate cytididyltransferase. CPD-diacylglycerol can be transformed either to a L-1-phosphatidylserine or a L-1-phosphatidylglycerol-phosphate through a phosphatidylserine synthase or a phosphatidylglycerophosphate synthase respectively. The L-1-phosphatidylserine transforms into L-1-phosphatidylethanolamine through a phosphatidylserine decarboxylase, o the other hand L-1-phosphatidylglycerol-phosphate gets transformed into a L-1-phosphatidyl-glycerol through a phosphatidylglycerophosphatase. These 2 products combines produce a cardiolipin and a ethanolamine. The L-1 phosphatidyl-glycerol can also interact with cardiolipin synthase resulting in a glycerol and a cardiolipin.

## References
PMID 26443744